One subsystem of AGORA2 Staphylococcus epidermidis 14 1 R1 SE, a genome-scale metabolic model of Staphylococcus epidermidis 14 1 R1 SE, version 2.01: 3 reactions and 7 genes.

- Glycodeoxycholic Acid + H2O → deoxycholic acid + Glycine + H+ in the extracellular space. Glycodeoxycholate hydrolysis by bile salt hydrolase (EC 3.5.1.24), encoded by WP_002447730.1 or WP_002475997.1 or HMPREF9956_RS07670 or WP_002476095.1.
- 3alpha,7alpha,12alpha,24-Tetrahydroxy-5beta-cholestanoyl-CoA + NAD+ ⇌ 3alpha,7alpha,12alpha-trihydroxy-24-oxo-5beta-cholestan-26-oyl-CoA(4-) + H+ + NADH in the cytosol. rxn03289, encoded by HMPREF9956_RS05090 or HMPREF9956_RS01540 or WP_002475057.1.
- H2O + Taurodeoxycholic acid → deoxycholic acid + Taurine in the extracellular space. Taurodeoxycholate hydrolysis by bile salt hydrolase (EC 3.5.1.24), encoded by HMPREF9956_RS07670 or WP_002476095.1 or WP_002475997.1 or WP_002447730.1.

Genes: WP_002447730.1, WP_002475997.1, HMPREF9956_RS07670, WP_002476095.1, HMPREF9956_RS05090, HMPREF9956_RS01540, WP_002475057.1

Subsystem: Bile acid metabolism